Path2Models BMID000000142342: Citrate cycle (TCA cycle)
Organism: Lactobacillus helveticus (strain H10)
7 reactions and 8 genes.
The model assigns no subsystems; reactions are grouped by the KEGG pathway of their KEGG reaction, so a group may be only a fragment of its pathway. Arrows are two-way because the pipeline did not curate directions.

- succinate(2-) + Ubiquinone ⇌ Ubiquinol + fumarate(2-) in the intracellular. Succinate:ubiquinone oxidoreductase (EC 1.3.5.1), encoded by LBHH_1207 or LBHH_1321.
- H2O + fumarate(2-) ⇌ (S)-malate in the intracellular. (S)-malate hydro-lyase (fumarate-forming) (EC 4.2.1.2), encoded by LBHH_1208.
- CO(2) + ADP + phosphoenolpyruvate ⇌ ATP + oxaloacetate in the intracellular. ATP:oxaloacetate carboxy-lyase (transphosphorylating;phosphoenolpyruvate-forming) (EC 4.1.1.49), encoded by LBHH_1624 or LBHH_0973.
- H(+) + oxaloacetate + GTP ⇌ CO(2) + GDP(2-) + phosphoenolpyruvate in the intracellular. GTP:oxaloacetate carboxy-lyase (adding GTP;phosphoenolpyruvate-forming) (EC 4.1.1.32), encoded by LBHH_0973 or LBHH_1624.
- H(+) + CO(2) + phosphoenolpyruvate + IDP ⇌ ITP(3-) + oxaloacetate in the intracellular. ITP:oxaloacetate carboxy-lyase (adding ITP; phosphoenolpyruvate-forming) (EC 4.1.1.32, 4.1.1.49), encoded by LBHH_0973 or LBHH_1624.
- H2O + acetyl-CoA(4-) + oxaloacetate ⇌ H(+) + CoA + citrate in the intracellular. acetyl-CoA:oxaloacetate C-acetyltransferase (thioester-hydrolysing) (EC 2.3.3.1, 2.3.3.3, 4.1.3.7), encoded by LBHH_1196 or LBHH_1197 or LBHH_1198.
- CoA + citrate + ATP ⇌ acetyl-CoA(4-) + oxaloacetate + ADP + phosphate in the intracellular. acetyl-CoA:oxaloacetate C-acetyltransferase [(pro-S)-carboxymethyl-forming, ADP-phosphorylating] (EC 2.3.3.8, 4.1.3.6), encoded by LBHH_1196 or LBHH_1197 or LBHH_1198.

Genes: LBHH_1624, LBHH_0973, LBHH_1208, LBHH_1207, LBHH_1321, LBHH_1196, LBHH_1197, LBHH_1198